Aliivibrio_sp_A16_bc60_testmultiplegenomes (TheMEMOLab/SalmonMicrobialGenomeAtlas_SMGA): genome-scale metabolic model of an organism or community that the file does not name
File Aliivibrio_sp_A16_bc60_testmultiplegenomes.mat in the GitHub repository TheMEMOLab/SalmonMicrobialGenomeAtlas_SMGA.

The model has 1374 reactions, 1205 metabolites and 1004 genes. Metabolites by compartment: cytosol 1081, extracellular space 124.
The model file names no subsystems; reactions are grouped by the subsystem or pathway that their identifiers have in BiGG, VMH, KEGG or MetaCyc, so a group may be only a fragment of its pathway.

Subsystems (reactions, genes):
- Reactions with no subsystem: 316, 246
- Transport: 145, 220
- Exchange/demand reaction: 117, 0
- Purine metabolism: 77, 69
- Pyrimidine metabolism: 64, 36
- Fatty acid biosynthesis: 35, 21
- Glycine, serine and threonine metabolism: 29, 38
- Arginine and proline metabolism: 27, 44
- Porphyrin and chlorophyll metabolism: 23, 15
- Lipopolysaccharide biosynthesis: 21, 25
- Alanine, aspartate and glutamate metabolism: 20, 29
- Phenylalanine, tyrosine and tryptophan biosynthesis: 20, 18
- Fatty acid elongation: 19, 7
- Glycolysis / Gluconeogenesis: 17, 29
- Amino sugar and nucleotide sugar metabolism: 17, 23
- Ubiquinone and other terpenoid-quinone biosynthesis: 17, 18
- Pentose phosphate pathway: 17, 19
- Cysteine and methionine metabolism: 16, 14
- Histidine metabolism: 15, 15
- Nicotinate and nicotinamide metabolism: 14, 20
- Folate biosynthesis: 14, 14
- Pantothenate and CoA biosynthesis: 12, 9
- Vitamin B6 metabolism: 12, 9
- Lysine biosynthesis: 12, 8
- Terpenoid backbone biosynthesis: 12, 10
- Pyruvate metabolism: 11, 11
- Citrate cycle (TCA cycle): 11, 9
- Galactose metabolism: 11, 15
- Valine, leucine and isoleucine biosynthesis: 11, 11
- Exchange and demand reactions: 10, 0
- Thiamine metabolism: 10, 10
- Glyoxylate and dicarboxylate metabolism: 9, 11
- Riboflavin metabolism: 9, 8
- Fatty Acid Degradation: 9, 7
- Pentose and glucuronate interconversions: 9, 8
- One carbon pool by folate: 9, 7
- Starch and sucrose metabolism: 8, 6
- biotin biosynthesis I: 8, 10
- Nitrogen metabolism: 7, 10
- Methane metabolism: 7, 9
- Biotin metabolism: 7, 6
- Peptidoglycan biosynthesis: 7, 5
- Propanoate metabolism: 6, 10
- molybdenum cofactor biosynthesis: 6, 7
- Glutathione metabolism: 5, 12
- superpathway of chorismate metabolism: 5, 4
- Glycerophospholipid metabolism: 5, 5
- Streptomycin biosynthesis: 5, 1
- Phenylalanine metabolism: 4, 12
- Lysine degradation: 4, 3
- Valine, leucine and isoleucine degradation: 4, 5
- Fructose and mannose metabolism: 4, 5
- D-Glutamine and D-glutamate metabolism: 3, 3
- Glycerolipid metabolism: 3, 8
- Sulfur metabolism: 3, 6
- Carbon fixation in photosynthetic organisms: 3, 4
- Taurine and hypotaurine metabolism: 2, 3
- D-Alanine metabolism: 2, 3
- Carbon fixation pathways in prokaryotes: 2, 5
- Tryptophan metabolism: 2, 1
- beta-Alanine metabolism: 2, 3
- Inositol phosphate metabolism: 2, 1
- adenosylcobalamin biosynthesis II (aerobic): 2, 1
- long-chain fatty acid activation: 2, 4
- glycerol-3-phosphate to cytochrome bo oxidase electron transfer: 2, 4
- Lipid A-core biosynthesis (E. coli K-12): 2, 2
- aerobic respiration I (cytochrome c): 2, 10
- thiazole biosynthesis II (aerobic bacteria): 2, 2
- bis(guanylyl molybdenum cofactor) biosynthesis: 2, 1
- (aminomethyl)phosphonate degradation: 1, 1
- iron reduction and absorption: 1, 0
- pyruvate fermentation to acetate and lactate I: 1, 4
- superoxide radicals degradation: 1, 1
- pentose phosphate pathway (oxidative branch) I: 1, 1
- glycerol degradation V: 1, 1
- Butanoate metabolism: 1, 4
- superpathway of (Kdo)2-lipid A biosynthesis: 1, 1
- sedoheptulose bisphosphate bypass: 1, 1
- L-lysine biosynthesis I: 1, 1
- Aminobenzoate degradation: 1, 2
- Biosynthesis of siderophore group nonribosomal peptides: 1, 4
- Cyanoamino acid metabolism: 1, 1
- 2-deoxy-D-glucose 6-phosphate degradation: 1, 1
- Tyrosine metabolism: 1, 1
- rubber biosynthesis: 1, 1
- superpathway of purine nucleotides de novo biosynthesis II: 1, 1
- formaldehyde oxidation II (glutathione-dependent): 1, 2
- ophiobolin F biosynthesis: 1, 1
- 1,3-propanediol biosynthesis (engineered): 1, 1
- glycerol degradation I: 1, 1
- S-adenosyl-L-methionine cycle I: 1, 1
- 9-decynoate biosynthesis: 1, 4
- enterobacterial common antigen biosynthesis: 1, 1
- L-ascorbate degradation I (bacterial, anaerobic): 1, 1
- ATP biosynthesis: 1, 9
- superpathway of histidine, purine, and pyrimidine biosynthesis: 1, 1
- sporopollenin precursors biosynthesis: 1, 1
- Biosynthesis of unsaturated fatty acids: 1, 1
- superpathway of methylglyoxal degradation: 1, 1
- spermine and spermidine degradation I: 1, 1
- bis(tungstenpterin) cofactor biosynthesis: 1, 3
- superpathway of phospholipid biosynthesis I (bacteria): 1, 1
- heterolactic fermentation: 1, 1
- S-methyl-5'-thioadenosine degradation III: 1, 2
- base-degraded thiamine salvage: 1, 2
- thiamine diphosphate biosynthesis I (E. coli): 1, 2
- lipoate biosynthesis and incorporation III (Bacillus): 1, 1
- L-lysine degradation VII: 1, 0
- guanylyl molybdenum cofactor biosynthesis: 1, 1
- glycogen degradation I: 1, 1
- UDP-N-acetyl-beta-L-fucosamine biosynthesis: 1, 1
- biotin biosynthesis II: 1, 1
- thiazole biosynthesis I (facultative anaerobic bacteria): 1, 1
- methylerythritol phosphate pathway I: 1, 1
- methanogenesis from H2 and CO2: 1, 2
- prenylated FMNH2 biosynthesis: 1, 1

Biomass reaction GramNegativeBiomass auto biomass: 40.1102 ATP + 35.5403 H2O + 0.00280616 Thiamine diphosphate + 0.00280616 Riboflavin + 0.00280616 Nicotinamide adenine dinucleotide + 0.00280616 Fe2+ + 0.00280616 Iron (Fe3+) + 0.00280616 Nicotinamide adenine dinucleotide phosphate + 0.219088 L-Glutamate + 0.219088 L-Glutamine + 0.00280616 Reduced glutathione + 0.00280616 Coenzyme A + 0.0908319 UTP + 0.00280616 FMN + 0.00280616 Flavin adenine dinucleotide oxidized + 0.00280616 Pyridoxal 5'-phosphate + 0.127801 L-Methionine + 0.00280616 S-Adenosyl-L-methionine + 0.179456 L-Serine + 0.427934 L-Alanine + 0.00280616 Protoheme + 0.135407 GTP + 0.200831 L-Aspartate + 0.50987 Glycine + 0.00280616 UDP-N-acetyl-D-glucosamine + 0.285438 L-Lysine + 0.200831 L-Asparagine + 0.0841036 CTP + 0.00280616 Sulfate + 0.246697 L-Arginine + 0.00280616 Putrescine + 0.0472019 L-Tryptophan + 0.154519 L-Phenylalanine + 0.120677 L-Tyrosine + 0.211073 L-Threonine + 0.0761465 L-Cysteine + 0.00280616 5,6,7,8-Tetrahydrofolate + 0.00280616 10-Formyltetrahydrofolate + 0.00280616 5-Methyltetrahydrofolate + 0.00280616 Biotin + 0.0195795 DATP + 0.0792636 L-Histidine + 0.352233 L-Valine + 0.184355 L-Proline + 0.00280616 Adenosylcobalamin + 0.0124655 DGTP + 0.0195795 DTTP + 0.0124655 DCTP + 0.00280616 Siroheme + 0.0250106 Undecaprenyl diphosphate + 0.00280616 Zinc + 0.00280616 Spermidine + 0.00280616 Potassium + 0.375389 L-Leucine + 0.241799 L-Isoleucine + 0.00280616 ACP + 0.00280616 Calcium + 0.00280616 Copper + 0.00280616 Manganese + 0.0311453 Phosphatidylethanolamine (dioctadecanoyl, n-C18:0) + 0.0311453 Phosphatidylglycerol (dioctadecanoyl, n-C18:0) + 0.00280616 Chloride + 0.00280616 Co2+ + 0.00280616 Ubiquinone-8 + 0.00280616 Menaquinone 8 + 0.00280616 2-Demethylmenaquinone 8 + 0.0250106 Core oligosaccharide lipid A + 0.00280616 Magnesium + 0.0250106 PGP + 0.0311453 Cardiolipin (tetraoctadecanoyl, n-C18:0) + proteinsynth + dnarep + rnatrans => 40 H+ + 40 ADP + 39.9972 Phosphate + Biomass: total + 0.484608 Diphosphate + 0.00280616 5,6-Dimethylbenzimidazole + 0.00280616 Cobinamide + 0.00280616 Apoprotein + 0.0250106 PGPm1